mevalonate pathway II (archaea) in Nostoc punctiforme
Subsystem of Nostoc-punctiforme (paromita98/RECONSTRUCTION-OF-GENOME-SCALE-METABOLIC-MODEL), a genome-scale metabolic model of Nostoc punctiforme. It holds 4 reactions and 1 gene.

reaction | equation | compartment | EC | gene rule | PMID
Acetyl-CoA:acetyl-CoA C-acetyltransferase | 2 Acetyl-CoA ⇌ CoA + Acetoacetyl-CoA | cytosol | 2.3.1.16, 2.3.1.9 | - | -
Isopentenyl-diphosphate delta3-delta2-isomerase | Isopentenyldiphosphate ⇌ DMAPP | cytosol | 5.3.3.2 | NC_010628_1_1497509_1496541 | -
butanoyl-CoA:acetyl-CoA C-butanoyltransferase | Acetyl-CoA + Butyryl-CoA ⇌ CoA + 3-Oxohexanoyl-CoA | cytosol | 2.3.1.16 | - | -
Isopentenyl phosphate isomerase | Isopentenyl phosphate ⇌ DMAP | cytosol | 5.3.3.2 | NC_010628_1_1497509_1496541 | -